One subsystem of 1167628.4 (emmamglass/ProbioticsAndWomensHealth), a genome-scale metabolic model of Actinomyces massiliensis 4401292: 5 reactions and 9 genes.
The model file names no subsystems; reactions are grouped by the subsystem or pathway that their identifiers have in BiGG, VMH, KEGG or MetaCyc, so a group may be only a fragment of its pathway.
The model names genes by KEGG entries, such as ard:AXF14_06750. These are probably homologs, not this organism's own genes.

- 6-Methylmercaptopurine + PRPP <=> 6-Methylthioinosine-5'-monophosphate + PPi + H+ in the cytosol. 6-Methylthiopurine 5'-Monophosphate Ribonucleotide:Diphosphate Phospho-D-Ribosyltransferase (EC 2.4.2.8), encoded by ard:AXF14_06750.
- Mercaptopurine + PRPP <=> 6-Thioinosine 5'-monophosphate + PPi + H+ in the cytosol. 6-Thioinosine 5'-Monophosphate:Diphosphate Phospho-D-Ribosyltransferase (EC 2.4.2.8), encoded by ard:AXF14_06750.
- 6-Thioinosine 5'-monophosphate + H2O + NAD <=> 6-Thioxanthine 5'-monophosphate + NADH + H+ in the cytosol. 6-thioinosine 5'-monophosphate:NAD+ oxidoreductase (EC 1.1.1.205), encoded by actz:CWT12_01020 or cau:Caur_0616 or actz:CWT12_10120 or aos:AXE84_01830.
- 6-Thioxanthine 5'-monophosphate + H2O + ATP + L-Glutamine <=> 6-Thioguanosine monophosphate + PPi + AMP + L-Glutamate + 3 H+ in the cytosol. 6-Thioxanthine 5'-Monophosphate:L-Glutamine Amido-Ligase (Amp-Forming) (EC 6.3.5.2), encoded by ard:AXF14_05235 or avc:NCTC10951_00077 or acq:AM609_12090 or actz:CWT12_00690.
- Thioguanine + PRPP <=> PPi + H+ + 6-Thioguanosine monophosphate in the cytosol. 6-Thioguanosine Monophosphate:Diphosphate Phospho-D-Ribosyltransferase (EC 2.4.2.8), encoded by ard:AXF14_06750.

Subsystem: Drug metabolism - other enzymes